One subsystem of SRR9274592.asm1 (Gibbons-Lab/2021_microbiome_course_data), a genome-scale metabolic model of an organism or community that the file does not name: 52 reactions and 9 genes.
The model file names no subsystems; reactions are grouped by the subsystem or pathway that their identifiers have in BiGG, VMH, KEGG or MetaCyc, so a group may be only a fragment of its pathway.

- 1,4-alpha-D-glucan [extracellular space] -> 1,4-alpha-D-glucan [periplasm]. 1,4-alpha-D-glucan transport via diffusion (extracellular to periplasm) irreversible (EC 2.4.1.161), no gene assigned.
- 2,5-diketo-D-gluconate [extracellular space] <-> 2,5-diketo-D-gluconate [periplasm]. 2 5 diketo D gluconate transport via diffusion  extracellular to periplasm, no gene assigned.
- 2-Dehydro-D-gluconate [extracellular space] <-> 2-Dehydro-D-gluconate [periplasm]. Ketogluconate transport via diffusion  extracellular to periplasm, no gene assigned.
- 3-Methylbutanoic acid [extracellular space] <-> 3-Methylbutanoic acid [periplasm]. 3-methylbutanoic acid transport via diffusion (extracellular to periplasm), encoded by k141_46_19.
- 4-Hydroxybenzaldehyde [extracellular space] <-> 4-Hydroxybenzaldehyde [periplasm]. 4-hydroxybenzaldehyde transport via diffusion (extracellular to periplasm), encoded by k141_46_19.
- 4-Hydroxybenzoate [extracellular space] <-> 4-Hydroxybenzoate [periplasm]. 4-Hydroxybenzoate transport (extracellular), encoded by k141_46_19.
- 4 Oxopentanoate [extracellular space] <-> 4 Oxopentanoate [periplasm]. 4 Oxopentanoate transport via diffusion, no gene assigned.
- Ampicillin [extracellular space] <-> Ampicillin [periplasm]. Ampicilin transport  extracellular, no gene assigned.
- Arsenate [extracellular space] <-> Arsenate [periplasm]. Arsenate transporter (extracellular to periplasm), encoded by k141_46_19.
- Benzoate [extracellular space] <-> Benzoate [periplasm]. Benzoate transport via diffusion (extracellular to periplasm), encoded by k141_46_19.
- L-Carnosine [extracellular space] <-> L-Carnosine [periplasm]. L Carnosine transport via diffusion  extracellular to periplasm, no gene assigned.
- Chloramphenicol [periplasm] + H+ [periplasm] -> Chloramphenicol [extracellular space] + H+ [cytosol]. Chloramphenicol transport via TolC system, encoded by k141_25_33 or (k141_57_45 and k141_85_23) or (k141_59_22 and k141_85_23) or (k141_57_45 and k141_85_23 and k141_85_24).
- Carbon monoxide [extracellular space] <-> Carbon monoxide [periplasm]. Co transport via diffusion (extracellular to periplasm), spontaneous (no gene).
- Chromate [extracellular space] <-> Chromate [periplasm]. Cromate transport via diffusion (extracellular to periplasm), encoded by k141_46_19.
- Doxorubicin [periplasm] + H+ [periplasm] -> Doxorubicin [extracellular space] + H+ [cytosol]. Doxorubicin transport via TolC system, encoded by (k141_57_45 and k141_85_23) or (k141_59_22 and k141_85_23).
- Fe(III)dicitrate [extracellular space] + H+ [periplasm] -> Fe(III)dicitrate [periplasm] + H+ [cytosol]. Ferric-dicitrate transport via ton system (extracellular), encoded by k141_95_109.
- Fe-enterobactin [extracellular space] + H+ [periplasm] -> Fe-enterobactin [periplasm] + H+ [cytosol]. Fe-enterobactin transport via ton system (extracellular), encoded by k141_95_102.
- Fusidic acid [periplasm] + H+ [periplasm] -> Fusidic acid [extracellular space] + H+ [cytosol]. Fusidic acid transport via TolC system, encoded by (k141_57_45 and k141_85_23) or (k141_59_22 and k141_85_23).
- Guanine [extracellular space] <-> Guanine [periplasm]. Guanine transport via diffusion (extracellular to periplasm), encoded by k141_46_19.
- Bicarbonate [extracellular space] <-> Bicarbonate [periplasm]. Bicarbonate transport via diffusion (extracellular to periplasm), no gene assigned.
- Heptanoate [extracellular space] -> Heptanoate [periplasm]. Heptanoate transport via diffusion  extracellular to periplasm, no gene assigned.
- Isobutyrate [extracellular space] <-> Isobutyrate [periplasm]. Isobutyrate transport via diffusion (extracellular to periplasm), encoded by k141_46_19.
- L-Cysteate [extracellular space] <-> L-Cysteate [periplasm]. L-cysteate transport via ABC system  (extracellular to periplasm), encoded by k141_46_19.
- Maltose [extracellular space] -> Maltose [periplasm]. MaltoseMaltotriose transport via diffusion (extracellular to periplasm) irreversible, no gene assigned.
- M-Xylene [extracellular space] <-> M-Xylene [periplasm]. M xylene  outer membrane porin transport, no gene assigned.
- Nitrogen [extracellular space] <-> Nitrogen [periplasm]. Nitrogen exchange, diffusion (extra-organism to periplasm), encoded by k141_46_19.
- Oxalate [extracellular space] <-> Oxalate [periplasm]. Oxalate:Formate antiporter (extracellular to periplasm), encoded by k141_46_19.
- Phenylethyl alcohol [extracellular space] <-> Phenylethyl alcohol [periplasm]. Phenylethanol transport difusion, no gene assigned.
- 10 Phenyldecanoic acid [extracellular space] -> 10 Phenyldecanoic acid [periplasm]. 1  Phenyldecanoic acid transport via diffusion  extracellular to periplasm, no gene assigned.
- 7 Phenylheptanoic acid [extracellular space] -> 7 Phenylheptanoic acid [periplasm]. 7 Phenylheptanoic acid transport via diffusion  extracellular to periplasm, no gene assigned.
- 6 Phenylhexanoic acid [extracellular space] -> 6 Phenylhexanoic acid [periplasm]. 6 Phenylhexanoic transport via diffusion  extracellular to periplasm, no gene assigned.
- 9 Phenylnonanoic acid [extracellular space] -> 9 Phenylnonanoic acid [periplasm]. 9 Phenylnonanoic acid transport via diffusion  extracellular to periplasm, no gene assigned.
- 8 Phenyloctanoic acid [extracellular space] -> 8 Phenyloctanoic acid [periplasm]. 8 Phenyloctanoic acid transport via diffusion  extracellular to periplasm, no gene assigned.
- 5 phenylvaleric acid [extracellular space] -> 5 phenylvaleric acid [periplasm]. 5 Phenylvaleric acid transport via diffusion  extracellular to periplasm, no gene assigned.
- 1-Propanol [extracellular space] <-> 1-Propanol [periplasm]. Propanol transport via diffusion (extracellular to periplasm), encoded by k141_46_19.
- Pentanoate [extracellular space] <-> Pentanoate [periplasm]. Pentanoate transport via diffusion (extracellular to periplasm), encoded by k141_46_19.
- P-methyltoluene [extracellular space] <-> P-methyltoluene [periplasm]. P xylene  outer membrane porin transport, no gene assigned.
- 3 Hydroxy 10 phenyldecanoic acid [periplasm] <-> 3 Hydroxy 10 phenyldecanoic acid [extracellular space]. R 3 Hydroxyphenyl acid transport diffusion C100  extracellularperiplasm, no gene assigned.
- 3 Hydroxy 5 phenylpentanoic acic [periplasm] <-> 3 Hydroxy 5 phenylpentanoic acic [extracellular space]. R 3 Hydroxyphenyl acid transport diffusion C50  extracellularperiplasm, no gene assigned.
- 3 Hydroxy 6 phenylhexanoic acid [periplasm] <-> 3 Hydroxy 6 phenylhexanoic acid [extracellular space]. R 3 Hydroxyphenyl acid transport diffusion C60  extracellularperiplasm, no gene assigned.
- 3 Hydroxy 7 phenylheptanoic acid [periplasm] <-> 3 Hydroxy 7 phenylheptanoic acid [extracellular space]. R 3 Hydroxyphenyl acid transport diffusion C70  extracellularperiplasm, no gene assigned.
- 3 Hydroxy 8 phenyloctanoic acid [periplasm] <-> 3 Hydroxy 8 phenyloctanoic acid [extracellular space]. R 3 Hydroxyphenyl acid transport diffusion C80  extracellularperiplasm, no gene assigned.
- 3 Hydroxy 9 phenylnonanoic acid [periplasm] <-> 3 Hydroxy 9 phenylnonanoic acid [extracellular space]. R 3 Hydroxyphenyl acid transport diffusion C90  extracellularperiplasm, no gene assigned.
- H+ [periplasm] + Salmochelin-S4-Fe-III [extracellular space] -> H+ [cytosol] + Salmochelin-S4-Fe-III [periplasm]. Salmochelin S4 Fe III transport via ton system extracellular, encoded by k141_95_109.
- H+ [periplasm] + Siroheme [extracellular space] -> H+ [cytosol] + Siroheme [periplasm]. Siroheme ton dependend transport system  extracellular to periplasm, encoded by k141_36_99.
- 2 4 6 Trinitrotoluene [extracellular space] -> 2 4 6 Trinitrotoluene [periplasm]. Trinitrotoluene transport via diffusion  extracellular to periplasm  irreversible, no gene assigned.
- Toluene [extracellular space] <-> Toluene [periplasm]. Toluene  outer membrane porin transport, encoded by k141_46_19.
- H+ [periplasm] + Tetracycline [periplasm] -> H+ [cytosol] + Tetracycline [extracellular space]. Tetracycline transport via TolC system, encoded by k141_25_33 or (k141_57_45 and k141_85_23) or (k141_59_22 and k141_85_23) or (k141_57_45 and k141_85_23 and k141_85_24).
- Novobiocin [extracellular space] <-> Novobiocin [periplasm]. Novobiocin transport via diffusion (extracellular to periplasm), spontaneous (no gene).
- H+ [periplasm] + Novobiocin [periplasm] -> H+ [cytosol] + Novobiocin [extracellular space]. Novobiocin transport via TolC system, encoded by (k141_57_45 and k141_85_23) or (k141_59_22 and k141_85_23).
- Protoheme [periplasm] -> Protoheme [extracellular space]. Protoheme transport irreversible out via diffusion (periplasm to extracellular), no gene assigned.
- H+ [periplasm] + Protoheme [extracellular space] -> H+ [cytosol] + Protoheme [periplasm]. Heme ton dependend transport system  extracellular to periplasm, encoded by k141_36_99.

Genes: k141_46_19, k141_25_33, k141_57_45, k141_85_23, k141_59_22, k141_85_24, k141_95_109, k141_95_102, k141_36_99

Subsystem: Transport, Outer Membrane